fatty acid elongation -- saturated in an organism or community that the file does not name
Subsystem of filtered-Reactions.tbl (DriesClose/Validation-PaRMMoSaHN), a genome-scale metabolic model of an organism or community that the file does not name. It holds 32 reactions and 4 genes.

reaction | equation | compartment | EC | gene rule | PMID
rxn05322_c0: Butyryl-[acyl-carrier protein]:malonyl-CoA C-acyltransferase(decarboxylating, oxoacyl- and enoyl-reducing) | H+ + NADH + But-2-enoyl-[acyl-carrier protein] -> NAD + Butyryl-ACP | cytosol | 1.3.1.9 | KMAKEL_01520 | -
rxn05346_c0: butyryl-[acyl-carrier protein]:malonyl-[acyl-carrier-protein] C-acyltransferase (decarboxylating) | H+ + Butyryl-ACP + Malonyl-acyl-carrierprotein- -> CO2 + ACP + 3-Oxohexanoyl-[acp] | cytosol | 2.3.1.179, 2.3.1.41 | KMAKEL_15480 or KMAKEL_19550 or KMAKEL_19555 | -
rxn05323_c0: Tetradecanoyl-[acyl-carrier protein]:malonyl-CoA C-acyltransferase(decarboxylating, oxoacyl- and enoyl-reducing) | H+ + NADH + (2E)-Tetradecenoyl-[acp] -> NAD + Myristoyl-ACP | cytosol | 1.3.1.9 | KMAKEL_01520 | -
rxn05344_c0: Tetradecanoyl-[acyl-carrier protein]:malonyl-[acyl-carrier-protein] C-acyltransferase (decarboxylating) | H+ + Myristoyl-ACP + Malonyl-acyl-carrierprotein- -> CO2 + ACP + 3-oxohexadecanoyl-acp | cytosol | 2.3.1.179, 2.3.1.41 | KMAKEL_15480 or KMAKEL_19550 or KMAKEL_19555 | -
rxn05324_c0: Dodecanoyl-[acyl-carrier protein]:malonyl-CoA C-acyltransferase(decarboxylating, oxoacyl- and enoyl-reducing) | H+ + NADH + (2E)-Dodecenoyl-[acp] -> NAD + Dodecanoyl-ACP | cytosol | 1.3.1.9 | KMAKEL_01520 | -
rxn05345_c0: dodecanoyl-[acyl-carrier-protein]:malonyl-[acyl-carrier-protein] C-acyltransferase (decarboxylating) | H+ + Dodecanoyl-ACP + Malonyl-acyl-carrierprotein- -> CO2 + ACP + 3-oxotetradecanoyl-acp | cytosol | 2.3.1.179, 2.3.1.41 | KMAKEL_15480 or KMAKEL_19550 or KMAKEL_19555 | -
rxn05325_c0: Octanoyl-[acyl-carrier protein]:malonyl-CoA C-acyltransferase(decarboxylating, oxoacyl- and enoyl-reducing) | H+ + NADH + (2E)-Octenoyl-[acp] -> NAD + Octanoyl-ACP | cytosol | 1.3.1.9 | KMAKEL_01520 | -
rxn05343_c0: Octanoyl-[acyl-carrier protein]:malonyl-[acyl-carrier-protein] C-acyltransferase (decarboxylating) | H+ + Octanoyl-ACP + Malonyl-acyl-carrierprotein- -> CO2 + 3-oxodecanoyl-acp + ACP | cytosol | 2.3.1.179, 2.3.1.41 | KMAKEL_15480 or KMAKEL_19550 or KMAKEL_19555 | -
rxn05326_c0: Hexanoyl-[acyl-carrier protein]:malonyl-CoA C-acyltransferase(decarboxylating, oxoacyl- and enoyl-reducing) | H+ + NADH + (2E)-Hexenoyl-[acp] -> NAD + Hexanoyl-ACP | cytosol | 1.3.1.9 | KMAKEL_01520 | -
rxn05350_c0: hexanoyl-[acyl-carrier protein]:malonyl-[acyl-carrier-protein] C-acyltransferase (decarboxylating) | H+ + Hexanoyl-ACP + Malonyl-acyl-carrierprotein- -> CO2 + ACP + 3-oxooctanoyl-acp | cytosol | 2.3.1.179, 2.3.1.41 | KMAKEL_15480 or KMAKEL_19550 or KMAKEL_19555 | -
rxn05327_c0: Decanoyl-[acyl-carrier protein]:malonyl-CoA C-acyltransferase(decarboxylating, oxoacyl- and enoyl-reducing) | H+ + NADH + (2E)-Decenoyl-[acp] -> NAD + Decanoyl-ACP | cytosol | 1.3.1.9 | KMAKEL_01520 | -
rxn05348_c0: Decanoyl-[acyl-carrier protein]:malonyl-[acyl-carrier-protein] C-acyltransferase (decarboxylating) | H+ + Decanoyl-ACP + Malonyl-acyl-carrierprotein- -> CO2 + ACP + 3-oxododecanoyl-acp | cytosol | 2.3.1.179, 2.3.1.41 | KMAKEL_15480 or KMAKEL_19550 or KMAKEL_19555 | -
rxn05328_c0: Hexadecanoyl-[acyl-carrier protein]:malonyl-CoA C-acyltransferase(decarboxylating, oxoacyl- and enoyl-reducing) | H+ + NADH + (2E)-Hexadecenoyl-[acp] -> NAD + hexadecanoyl-acp | cytosol | 1.3.1.9 | KMAKEL_01520 | -
rxn05994_c0: acyl-[acyl-carrier-protein]:NAD+ oxidoreductase | H+ + NADH + trans-2,3-Dehydroacyl-[acyl-carrier protein] -> NAD + Acyl-[acyl-carrier protein] | cytosol | 1.3.1.9 | KMAKEL_01520 | -
rxn07579_c0: rxn07579 | H+ + NADH + (2E)-Octadecenoyl-[acp] -> NAD + Stearoyl-[acyl-carrier protein] | cytosol | 1.3.1.9 | KMAKEL_01520 | -
rxn07997_c0: 3-oxoacyl-[acyl-carrier-protein] synthase (n-C12:1) | H+ + Malonyl-acyl-carrierprotein- + cis-dec-3-enoyl-[acyl-carrier protein] -> CO2 + ACP + 3-oxo-cis-dodec-5-enoyl-[acyl-carrier protein] | cytosol | 2.3.1.179, 2.3.1.41 | KMAKEL_15480 or KMAKEL_19550 or KMAKEL_19555 | -
rxn08386_c0: enoyl-[acyl-carrier-protein] reductase (NADH) (n-C12:1) | H+ + NADH + trans-3-cis-5-dodecenoyl-[acyl-carrier protein] <-> NAD + cis-dodec-5-enoyl-[acyl-carrier protein] | cytosol | 1.3.1.9 | KMAKEL_01520 | -
rxn07998_c0: 3-oxoacyl-[acyl-carrier-protein] synthase (n-C14:1) | H+ + Malonyl-acyl-carrierprotein- + cis-dodec-5-enoyl-[acyl-carrier protein] -> CO2 + ACP + 3-oxo-cis-myristol-7-eoyl-[acyl-carrier protein] | cytosol | 2.3.1.179, 2.3.1.41 | KMAKEL_15480 or KMAKEL_19550 or KMAKEL_19555 | -
rxn08390_c0: enoyl-[acyl-carrier-protein] reductase (NADH) (n-C14:1) | H+ + NADH + trans-3-cis-7-myristoleoyl-[acyl-carrier protein] <-> NAD + Tetradecenoyl-ACP | cytosol | 1.3.1.9 | KMAKEL_01520 | -
rxn08000_c0: 3-oxoacyl-[acyl-carrier-protein] synthase (n-C16:1) | H+ + Malonyl-acyl-carrierprotein- + Tetradecenoyl-ACP -> CO2 + ACP + 3-oxo-cis-palm-9-eoyl-[acyl-carrier protein] | cytosol | 2.3.1.179, 2.3.1.41 | KMAKEL_15480 or KMAKEL_19550 or KMAKEL_19555 | -
rxn08392_c0: trans hexadecenoyl-[acp] reductase | H+ + NADH + (2E)-Hexadecenoyl-[acp] -> NAD + Palmitoyl-ACP | cytosol | 1.3.1.9 | KMAKEL_01520 | -
rxn08001_c0: 3-oxoacyl-[acyl-carrier-protein] synthase (n-C18:0) | H+ + Malonyl-acyl-carrierprotein- + Palmitoyl-ACP -> CO2 + ACP + 3-Oxooctadecanoyl-[acyl-carrier protein] | cytosol | 2.3.1.179, 2.3.1.41 | KMAKEL_15480 or KMAKEL_19550 or KMAKEL_19555 | -
rxn08394_c0: enoyl-[acyl-carrier-protein] reductase (NADH) (n-C16:1) | H+ + NADH + trans-3-cis-9-palmitoleoyl-[acyl-carrier protein] <-> NAD + Hexadecenoyl-ACP | cytosol | 1.3.1.9 | KMAKEL_01520 | -
rxn08002_c0: 3-oxoacyl-[acyl-carrier-protein] synthase (n-C18:1) | H+ + Malonyl-acyl-carrierprotein- + Hexadecenoyl-ACP -> CO2 + ACP + 3-oxo-cis-vacc-11-enoyl-[acyl-carrier protein] | cytosol | 2.3.1.179, 2.3.1.41 | KMAKEL_15480 or KMAKEL_19550 or KMAKEL_19555 | -
rxn08398_c0: enoyl-[acyl-carrier-protein] reductase (NADH) (n-C18:1) | H+ + NADH + trans-3-cis-11-vacceoyl-[acyl-carrier protein] <-> NAD + Octadecenoyl-ACP | cytosol | 1.3.1.9 | KMAKEL_01520 | -
rxn13667_c0: b-ketoacyl synthetase (Iso-C14:0) | 12 H+ + 8 NADPH + 4 Malonyl-acyl-carrierprotein- + Iso-C6:0 ACP -> 4 CO2 + 4 H2O + 8 NADP + 4 ACP + Iso-C14:0 ACP | cytosol | 2.3.1.179, 2.3.1.41 | KMAKEL_15480 or KMAKEL_19550 or KMAKEL_19555 | -
rxn13668_c0: b-ketoacyl synthetase (Iso-C15:0) | 12 H+ + 8 NADPH + 4 Malonyl-acyl-carrierprotein- + Iso-C7:0 ACP -> 4 CO2 + 4 H2O + 8 NADP + 4 ACP + iso-C15:0 ACP | cytosol | 2.3.1.179, 2.3.1.41 | KMAKEL_15480 or KMAKEL_19550 or KMAKEL_19555 | -
rxn13669_c0: b-ketoacyl synthetase (C15:0) | 15 H+ + 10 NADPH + 5 Malonyl-acyl-carrierprotein- + Fatty Acid (n-C5:0 ACP) -> 5 CO2 + 5 H2O + 10 NADP + 5 ACP + pentadecanoyl-ACP (n-C15:0ACP) | cytosol | 2.3.1.179, 2.3.1.41 | KMAKEL_15480 or KMAKEL_19550 or KMAKEL_19555 | -
rxn13671_c0: b-ketoacyl synthetase (Iso-C16:0) | 15 H+ + 10 NADPH + 5 Malonyl-acyl-carrierprotein- + Iso-C6:0 ACP -> 5 CO2 + 5 H2O + 10 NADP + 5 ACP + Iso-C16:0 ACP | cytosol | 2.3.1.179, 2.3.1.41 | KMAKEL_15480 or KMAKEL_19550 or KMAKEL_19555 | -
rxn13673_c0: b-ketoacyl synthetase (C17:0) | 18 H+ + 12 NADPH + 6 Malonyl-acyl-carrierprotein- + Fatty Acid (n-C5:0 ACP) -> 6 CO2 + 6 H2O + 12 NADP + 6 ACP + heptadecanoyl-ACP (n-C17:0ACP) | cytosol | 2.3.1.179, 2.3.1.41 | KMAKEL_15480 or KMAKEL_19550 or KMAKEL_19555 | -
rxn27984_c0: MALONYL-ACPDECARBOX-RXN | H+ + Malonyl-acyl-carrierprotein- -> CO2 + Acetyl-ACP | cytosol | 2.3.1.179, 2.3.1.41 | KMAKEL_15480 or KMAKEL_19550 or KMAKEL_19555 | -
rxn05347_c0: Acyl-[acyl-carrier-protein]:malonyl-[acyl-carrier-protein] C-acyltransferase (decarboxylating) | H+ + Malonyl-acyl-carrierprotein- + Acetyl-ACP -> CO2 + ACP + Acetoacetyl-ACP | cytosol | 2.3.1.179, 2.3.1.41 | KMAKEL_15480 or KMAKEL_19550 or KMAKEL_19555 | -